blankName (saracardoso/Metabolic_Models): Transport reactions (part 5 of 21)
Organism: Homo sapiens
4034 reactions and 586 genes.

- cysteine [extracellular] + glycine [cytosol] + Na+ [extracellular] -> cysteine [cytosol] + glycine [extracellular] + Na+ [cytosol]. MAR05707, encoded by SLC7A6. PMID 14770309, 14770310. Closed in the default model.
- cysteine [cytosol] + glycine [extracellular] + Na+ [extracellular] -> cysteine [extracellular] + glycine [cytosol] + Na+ [cytosol]. MAR05594, encoded by SLC7A6 or SLC7A5. PMID 14770309, 14770310.
- cysteine [extracellular] + glutamine [cytosol] + Na+ [extracellular] -> cysteine [cytosol] + glutamine [extracellular] + Na+ [cytosol]. MAR05709, encoded by SLC7A6 or SLC1A5 or SLC1A4. PMID 14770309, 14770310.
- cysteine [cytosol] + Na+ [extracellular] + serine [extracellular] -> cysteine [extracellular] + Na+ [cytosol] + serine [cytosol]. MAR05639, encoded by SLC7A6 or SLC1A5 or SLC1A4. PMID 14770309, 14770310.
- cysteine [extracellular] + Na+ [extracellular] + serine [cytosol] -> cysteine [cytosol] + Na+ [cytosol] + serine [extracellular]. MAR05710, encoded by SLC7A6 or SLC1A5 or SLC1A4. PMID 14770309, 14770310.
- cysteine [cytosol] + methionine [extracellular] + Na+ [extracellular] -> cysteine [extracellular] + methionine [cytosol] + Na+ [cytosol]. MAR05654, encoded by SLC7A6 or SLC7A5. PMID 14770309, 14770310.
- cysteine [extracellular] + methionine [cytosol] + Na+ [extracellular] -> cysteine [cytosol] + methionine [extracellular] + Na+ [cytosol]. MAR05711, encoded by SLC7A6. PMID 14770309, 14770310. Closed in the default model.
- cysteine [cytosol] + Na+ [extracellular] + tryptophan [extracellular] -> cysteine [extracellular] + Na+ [cytosol] + tryptophan [cytosol]. MAR05669, encoded by SLC7A6 or SLC7A5. PMID 14770309, 14770310.
- cysteine [extracellular] + Na+ [extracellular] + tryptophan [cytosol] -> cysteine [cytosol] + Na+ [cytosol] + tryptophan [extracellular]. MAR05712, encoded by SLC7A6. PMID 14770309, 14770310. Closed in the default model.
- cysteine [cytosol] + Na+ [extracellular] + phenylalanine [extracellular] -> cysteine [extracellular] + Na+ [cytosol] + phenylalanine [cytosol]. MAR05684, encoded by SLC7A6. PMID 14770309, 14770310. Closed in the default model.
- cysteine [extracellular] + Na+ [extracellular] + phenylalanine [cytosol] -> cysteine [cytosol] + Na+ [cytosol] + phenylalanine [extracellular]. MAR05713, encoded by SLC7A6. PMID 14770309, 14770310. Closed in the default model.
- cysteine [cytosol] + Na+ [extracellular] + tyrosine [extracellular] -> cysteine [extracellular] + Na+ [cytosol] + tyrosine [cytosol]. MAR05699, encoded by SLC7A6. PMID 14770309, 14770310. Closed in the default model.
- cysteine [extracellular] + Na+ [extracellular] + tyrosine [cytosol] -> cysteine [cytosol] + Na+ [cytosol] + tyrosine [extracellular]. MAR05714, encoded by SLC7A6. PMID 14770309, 14770310. Closed in the default model.
- cysteine [cytosol] + leucine [extracellular] + Na+ [extracellular] -> cysteine [extracellular] + leucine [cytosol] + Na+ [cytosol]. MAR05730, encoded by SLC7A6. PMID 14770309, 14770310. Closed in the default model.
- cysteine [extracellular] + leucine [cytosol] + Na+ [extracellular] -> cysteine [cytosol] + leucine [extracellular] + Na+ [cytosol]. MAR05715, encoded by SLC7A6. PMID 14770309, 14770310. Closed in the default model.
- cysteine [cytosol] + Na+ [extracellular] + proline [extracellular] -> cysteine [extracellular] + Na+ [cytosol] + proline [cytosol]. MAR05745, encoded by SLC7A6. PMID 14770309, 14770310. Closed in the default model.
- cysteine [extracellular] + Na+ [extracellular] + proline [cytosol] -> cysteine [cytosol] + Na+ [cytosol] + proline [extracellular]. MAR05716, encoded by SLC7A6. PMID 14770309, 14770310. Closed in the default model.
- cysteine [cytosol] + Na+ [extracellular] + valine [extracellular] -> cysteine [extracellular] + Na+ [cytosol] + valine [cytosol]. MAR05775, encoded by SLC7A6. PMID 14770309, 14770310. Closed in the default model.
- cysteine [extracellular] + Na+ [extracellular] + valine [cytosol] -> cysteine [cytosol] + Na+ [cytosol] + valine [extracellular]. MAR05718, encoded by SLC7A6. PMID 14770309, 14770310. Closed in the default model.
- cysteine [cytosol] + Na+ [extracellular] + threonine [extracellular] -> cysteine [extracellular] + Na+ [cytosol] + threonine [cytosol]. MAR05790, encoded by SLC7A6 or SLC1A5 or SLC1A4. PMID 14770309, 14770310.
- cysteine [extracellular] + Na+ [extracellular] + threonine [cytosol] -> cysteine [cytosol] + Na+ [cytosol] + threonine [extracellular]. MAR05719, encoded by SLC7A6 or SLC1A5 or SLC1A4 or SLC7A11. PMID 14770309, 14770310. Closed in the default model.
- cysteine [cytosol] + homoserine [extracellular] + Na+ [extracellular] -> cysteine [extracellular] + homoserine [cytosol] + Na+ [cytosol]. MAR05805, encoded by SLC7A6. PMID 14770309, 14770310. Closed in the default model.
- cysteine [extracellular] + homoserine [cytosol] + Na+ [extracellular] -> cysteine [cytosol] + homoserine [extracellular] + Na+ [cytosol]. MAR05720, encoded by SLC7A6. PMID 14770309, 14770310. Closed in the default model.
- cysteine [cytosol] + isoleucine [extracellular] + Na+ [extracellular] -> cysteine [extracellular] + isoleucine [cytosol] + Na+ [cytosol]. MAR05820, encoded by SLC7A6. PMID 14770309, 14770310. Closed in the default model.
- cysteine [extracellular] + isoleucine [cytosol] + Na+ [extracellular] -> cysteine [cytosol] + isoleucine [extracellular] + Na+ [cytosol]. MAR05721, encoded by SLC7A6. PMID 14770309, 14770310. Closed in the default model.
- cysteine [cytosol] + lysine [extracellular] -> cysteine [extracellular] + lysine [cytosol]. MAR05915, encoded by SLC7A9 and SLC7A6 and SLC3A1. PMID 14770309, 14770310. Closed in the default model.
- cysteine [extracellular] + lysine [cytosol] + Na+ [extracellular] -> cysteine [cytosol] + lysine [extracellular] + Na+ [cytosol]. MAR05867, encoded by SLC7A6. PMID 14770309, 14770310. Closed in the default model.
- cysteine [cytosol] + ornithine [extracellular] -> cysteine [extracellular] + ornithine [cytosol]. MAR05947, encoded by SLC7A9 and SLC7A6 and SLC3A1. PMID 14770309, 14770310. Closed in the default model.
- cysteine [extracellular] + Na+ [extracellular] + ornithine [cytosol] -> cysteine [cytosol] + Na+ [cytosol] + ornithine [extracellular]. MAR05869, encoded by SLC7A6. PMID 14770309, 14770310. Closed in the default model.
- cysteine [cytosol] + histidine [extracellular] -> cysteine [extracellular] + histidine [cytosol]. MAR05963, encoded by SLC7A9 and SLC7A6 and SLC3A1. PMID 14770309, 14770310. Closed in the default model.
- cysteine [extracellular] + histidine [cytosol] + Na+ [extracellular] -> cysteine [cytosol] + histidine [extracellular] + Na+ [cytosol]. MAR05870, encoded by SLC7A6. PMID 14770309, 14770310. Closed in the default model.
- cysteine [cytosol] -> cysteine [mitochondria]. MAR05121, no gene assigned. PMID 911815, 12930836, 16288981.
- histidine [extracellular] + Na+ [extracellular] -> histidine [cytosol] + Na+ [cytosol]. MAR05333, encoded by SLC38A2 or SLC38A4 or SLC6A14. PMID 10823827, 12845534. Closed in the default model.
- histidine [cytosol] -> histidine [extracellular]. MAR05070, encoded by (SLC7A8 and SLC3A2) or SLC7A2 or SLC7A5 or SLC36A1 or SLC7A1 or SLC43A1 or SLC7A7 or SLC7A3 or SLC43A2. PMID 14770310, 11004451, 15465786, 16082501, 17466261, 7718542, 10049700, 10072483, 10391915, 10574970, 11311135, 11389679, 11557028, 11564694, 11742812, 11827462, 12117417, 12824232, 14574404, 7690540, 9751058, 9759917, 12883891, 16288981, 1904693, 4424190, 6432599, 9868191. Closed in the default model.
- H+ [cytosol] + histidine [extracellular] + 2 Na+ [extracellular] -> H+ [extracellular] + histidine [cytosol] + 2 Na+ [cytosol]. MAR05335, encoded by SLC38A3. Closed in the default model.
- histidine [cytosol] + lysine [extracellular] <-> histidine [extracellular] + lysine [cytosol]. MAR05580, encoded by SLC7A6 or SLC7A5. PMID 14770309, 14770310.
- histidine [cytosol] + ornithine [extracellular] <-> histidine [extracellular] + ornithine [cytosol]. MAR05585, encoded by SLC7A6 or SLC7A5. PMID 14770309, 14770310.
- glycine [cytosol] + histidine [extracellular] -> glycine [extracellular] + histidine [cytosol]. MAR05955, encoded by SLC7A9 and SLC7A6 and SLC3A1. PMID 14770309, 14770310. Closed in the default model.
- glycine [extracellular] + Na+ [extracellular] + serine [cytosol] -> glycine [cytosol] + Na+ [cytosol] + serine [extracellular]. MAR05589, encoded by SLC7A6 or SLC7A5. PMID 14770309, 14770310.
- glycine [cytosol] + threonine [extracellular] -> glycine [extracellular] + threonine [cytosol]. MAR05470, encoded by SLC7A5 or SLC7A10 or SLC3A2. PMID 14770309, 14770310. Closed in the default model.
- glycine [extracellular] + methionine [cytosol] + Na+ [extracellular] -> glycine [cytosol] + methionine [extracellular] + Na+ [cytosol]. MAR05590, encoded by SLC7A6 or SLC7A5. PMID 14770309, 14770310.
- glycine [cytosol] + Na+ [extracellular] + serine [extracellular] -> glycine [extracellular] + Na+ [cytosol] + serine [cytosol]. MAR05632, encoded by SLC7A6 or SLC7A5. PMID 14770309, 14770310.
- glycine [extracellular] + Na+ [extracellular] + tryptophan [cytosol] -> glycine [cytosol] + Na+ [cytosol] + tryptophan [extracellular]. MAR05591, encoded by SLC7A6 or SLC7A5. PMID 14770309, 14770310.
- glycine [cytosol] + methionine [extracellular] + Na+ [extracellular] -> glycine [extracellular] + methionine [cytosol] + Na+ [cytosol]. MAR05647, encoded by SLC7A6 or SLC7A5. PMID 14770309, 14770310.
- glycine [extracellular] + Na+ [extracellular] + phenylalanine [cytosol] -> glycine [cytosol] + Na+ [cytosol] + phenylalanine [extracellular]. MAR05592, encoded by SLC7A6 or SLC7A5. PMID 14770309, 14770310.
- glycine [cytosol] + Na+ [extracellular] + tryptophan [extracellular] -> glycine [extracellular] + Na+ [cytosol] + tryptophan [cytosol]. MAR05662, encoded by SLC7A6 or SLC7A5. PMID 14770309, 14770310.
- glycine [extracellular] + Na+ [extracellular] + tyrosine [cytosol] -> glycine [cytosol] + Na+ [cytosol] + tyrosine [extracellular]. MAR05593, encoded by SLC7A6 or SLC7A5. PMID 14770309, 14770310.
- glycine [cytosol] + Na+ [extracellular] + phenylalanine [extracellular] -> glycine [extracellular] + Na+ [cytosol] + phenylalanine [cytosol]. MAR05677, encoded by SLC7A6. PMID 14770309, 14770310. Closed in the default model.
- glycine [extracellular] + leucine [cytosol] + Na+ [extracellular] -> glycine [cytosol] + leucine [extracellular] + Na+ [cytosol]. MAR05595, encoded by SLC7A6 or SLC7A5. PMID 14770309, 14770310.
- glycine [cytosol] + Na+ [extracellular] + tyrosine [extracellular] -> glycine [extracellular] + Na+ [cytosol] + tyrosine [cytosol]. MAR05692, encoded by SLC7A6. PMID 14770309, 14770310. Closed in the default model.
- glycine [extracellular] + Na+ [extracellular] + proline [cytosol] -> glycine [cytosol] + Na+ [cytosol] + proline [extracellular]. MAR05596, encoded by SLC7A6 or SLC7A5. PMID 14770309, 14770310.
- glycine [cytosol] + leucine [extracellular] + Na+ [extracellular] -> glycine [extracellular] + leucine [cytosol] + Na+ [cytosol]. MAR05722, encoded by SLC7A6. PMID 14770309, 14770310. Closed in the default model.
- glycine [extracellular] + Na+ [extracellular] + valine [cytosol] -> glycine [cytosol] + Na+ [cytosol] + valine [extracellular]. MAR05598, encoded by SLC7A6 or SLC7A5. PMID 14770309, 14770310.
- glycine [cytosol] + Na+ [extracellular] + proline [extracellular] -> glycine [extracellular] + Na+ [cytosol] + proline [cytosol]. MAR05737, encoded by SLC7A6. PMID 14770309, 14770310. Closed in the default model.
- glycine [extracellular] + Na+ [extracellular] + threonine [cytosol] -> glycine [cytosol] + Na+ [cytosol] + threonine [extracellular]. MAR05599, encoded by SLC7A6 or SLC7A5. PMID 14770309, 14770310.
- glycine [cytosol] + Na+ [extracellular] + valine [extracellular] -> glycine [extracellular] + Na+ [cytosol] + valine [cytosol]. MAR05767, encoded by SLC7A6. PMID 14770309, 14770310. Closed in the default model.
- glycine [extracellular] + homoserine [cytosol] + Na+ [extracellular] -> glycine [cytosol] + homoserine [extracellular] + Na+ [cytosol]. MAR05600, encoded by SLC7A6 or SLC7A5. PMID 14770309, 14770310.
- glycine [cytosol] + Na+ [extracellular] + threonine [extracellular] -> glycine [extracellular] + Na+ [cytosol] + threonine [cytosol]. MAR05782, encoded by SLC7A6. PMID 14770309, 14770310. Closed in the default model.
- glycine [extracellular] + isoleucine [cytosol] + Na+ [extracellular] -> glycine [cytosol] + isoleucine [extracellular] + Na+ [cytosol]. MAR05601, encoded by SLC7A6 or SLC7A5. PMID 14770309, 14770310.
- glycine [cytosol] + homoserine [extracellular] + Na+ [extracellular] -> glycine [extracellular] + homoserine [cytosol] + Na+ [cytosol]. MAR05797, encoded by SLC7A6. PMID 14770309, 14770310. Closed in the default model.
- glycine [extracellular] + lysine [cytosol] + Na+ [extracellular] -> glycine [cytosol] + lysine [extracellular] + Na+ [cytosol]. MAR05827, encoded by SLC7A6. PMID 14770309, 14770310. Closed in the default model.
- glycine [cytosol] + isoleucine [extracellular] + Na+ [extracellular] -> glycine [extracellular] + isoleucine [cytosol] + Na+ [cytosol]. MAR05812, encoded by SLC7A6. PMID 14770309, 14770310. Closed in the default model.
- glycine [extracellular] + Na+ [extracellular] + ornithine [cytosol] -> glycine [cytosol] + Na+ [cytosol] + ornithine [extracellular]. MAR05829, encoded by SLC7A6. PMID 14770309, 14770310. Closed in the default model.
- glycine [cytosol] + lysine [extracellular] -> glycine [extracellular] + lysine [cytosol]. MAR05907, encoded by SLC7A9 and SLC7A6 and SLC3A1. PMID 14770309, 14770310. Closed in the default model.
- glycine [extracellular] + histidine [cytosol] + Na+ [extracellular] -> glycine [cytosol] + histidine [extracellular] + Na+ [cytosol]. MAR05830, encoded by SLC7A6. PMID 14770309, 14770310. Closed in the default model.
- glycine [cytosol] + ornithine [extracellular] -> glycine [extracellular] + ornithine [cytosol]. MAR05939, encoded by SLC7A9 and SLC7A6 and SLC3A1. PMID 14770309, 14770310. Closed in the default model.
- glycine [extracellular] + H+ [extracellular] -> glycine [cytosol] + H+ [cytosol]. MAR06371, encoded by SLC36A1 or SLC36A4 or SLC36A3 or SLC36A2. PMID 12748860. Closed in the default model.
- D-alanine [cytosol] + glycine [extracellular] <-> D-alanine [extracellular] + glycine [cytosol]. MAR07644, encoded by SLC7A10 and SLC3A2.
- D-alanine [cytosol] + glutamine [extracellular] <-> D-alanine [extracellular] + glutamine [cytosol]. MAR07643, encoded by SLC7A10 and SLC3A2.
- D-alanine [extracellular] + H+ [extracellular] -> D-alanine [cytosol] + H+ [cytosol]. MAR07645, encoded by SLC36A1. Closed in the default model.
- D-alanine [cytosol] -> D-alanine [peroxisome]. MAR07646, encoded by SLC36A1. Closed in the default model.
- D-alanine [extracellular] -> D-alanine [cytosol]. MAR09190, encoded by SLC7A10 and SLC3A2.
- glutamine [cytosol] + leucine [extracellular] + Na+ [extracellular] -> glutamine [extracellular] + leucine [cytosol] + Na+ [cytosol]. MAR05724, encoded by SLC7A6. PMID 14770309, 14770310. Closed in the default model.
- glutamine [extracellular] + leucine [cytosol] + Na+ [extracellular] -> glutamine [cytosol] + leucine [extracellular] + Na+ [cytosol]. MAR05625, encoded by SLC7A6 or SLC7A5. PMID 14770309, 14770310.
- glutamine [cytosol] + Na+ [extracellular] + proline [extracellular] -> glutamine [extracellular] + Na+ [cytosol] + proline [cytosol]. MAR05739, encoded by SLC7A6. PMID 14770309, 14770310. Closed in the default model.
- glutamine [extracellular] + Na+ [extracellular] + proline [cytosol] -> glutamine [cytosol] + Na+ [cytosol] + proline [extracellular]. MAR05626, encoded by SLC7A6 or SLC7A5. PMID 14770309, 14770310.
- glutamine [cytosol] + Na+ [extracellular] + valine [extracellular] -> glutamine [extracellular] + Na+ [cytosol] + valine [cytosol]. MAR05769, encoded by SLC7A6. PMID 14770309, 14770310. Closed in the default model.
- glutamine [extracellular] + Na+ [extracellular] + valine [cytosol] -> glutamine [cytosol] + Na+ [cytosol] + valine [extracellular]. MAR05628, encoded by SLC7A6 or SLC7A5. PMID 14770309, 14770310.
- glutamine [cytosol] + Na+ [extracellular] + threonine [extracellular] -> glutamine [extracellular] + Na+ [cytosol] + threonine [cytosol]. MAR05784, encoded by SLC7A6 or SLC1A5. PMID 14770309, 14770310.
- glutamine [extracellular] + Na+ [extracellular] + threonine [cytosol] -> glutamine [cytosol] + Na+ [cytosol] + threonine [extracellular]. MAR05629, encoded by SLC7A6 or SLC1A5. PMID 14770309, 14770310.
- glutamine [cytosol] + homoserine [extracellular] + Na+ [extracellular] -> glutamine [extracellular] + homoserine [cytosol] + Na+ [cytosol]. MAR05799, encoded by SLC7A6. PMID 14770309, 14770310. Closed in the default model.
- glutamine [extracellular] + homoserine [cytosol] + Na+ [extracellular] -> glutamine [cytosol] + homoserine [extracellular] + Na+ [cytosol]. MAR05630, encoded by SLC7A6 or SLC7A5. PMID 14770309, 14770310.
- glutamine [cytosol] + isoleucine [extracellular] + Na+ [extracellular] -> glutamine [extracellular] + isoleucine [cytosol] + Na+ [cytosol]. MAR05814, encoded by SLC7A6. PMID 14770309, 14770310. Closed in the default model.
- glutamine [extracellular] + isoleucine [cytosol] + Na+ [extracellular] -> glutamine [cytosol] + isoleucine [extracellular] + Na+ [cytosol]. MAR05631, encoded by SLC7A6 or SLC7A5. PMID 14770309, 14770310.
- glutamine [cytosol] + lysine [extracellular] -> glutamine [extracellular] + lysine [cytosol]. MAR05909, encoded by SLC7A9 and SLC7A6 and SLC3A1. PMID 14770309, 14770310. Closed in the default model.
- glutamine [extracellular] + lysine [cytosol] + Na+ [extracellular] -> glutamine [cytosol] + lysine [extracellular] + Na+ [cytosol]. MAR05837, encoded by SLC7A6. PMID 14770309, 14770310. Closed in the default model.
- glutamine [cytosol] + ornithine [extracellular] -> glutamine [extracellular] + ornithine [cytosol]. MAR05941, encoded by SLC7A9 and SLC7A6 and SLC3A1. PMID 14770309, 14770310. Closed in the default model.
- glutamine [extracellular] + Na+ [extracellular] + ornithine [cytosol] -> glutamine [cytosol] + Na+ [cytosol] + ornithine [extracellular]. MAR05839, encoded by SLC7A6. PMID 14770309, 14770310. Closed in the default model.
- glutamine [cytosol] + histidine [extracellular] -> glutamine [extracellular] + histidine [cytosol]. MAR05957, encoded by SLC7A9 and SLC7A6 and SLC3A1. PMID 14770309, 14770310. Closed in the default model.
- glutamine [extracellular] + histidine [cytosol] + Na+ [extracellular] -> glutamine [cytosol] + histidine [extracellular] + Na+ [cytosol]. MAR05840, encoded by SLC7A6. PMID 14770309, 14770310. Closed in the default model.
- D-serine [cytosol] + glutamine [extracellular] <-> D-serine [extracellular] + glutamine [cytosol]. MAR08733, encoded by SLC7A10 and SLC3A2.
- D-serine [cytosol] + glycine [extracellular] <-> D-serine [extracellular] + glycine [cytosol]. MAR08734, encoded by SLC7A10 and SLC3A2.
- D-serine [extracellular] -> D-serine [cytosol]. MAR09191, encoded by SLC7A10 and SLC3A2.
- ATP [cytosol] + 3 glycine [cytosol] + H2O [cytosol] -> ADP [cytosol] + 3 glycine [extracellular] + H+ [cytosol] + Pi [cytosol]. MAR07737, encoded by SLC32A1. Closed in the default model.
- glycine [extracellular] + H+ [cytosol] + Na+ [extracellular] -> glycine [cytosol] + H+ [extracellular] + Na+ [cytosol]. MAR09606, encoded by SLC38A5. Closed in the default model.
- glycine [cytosol] <-> glycine [mitochondria]. MAR05124, encoded by SLC25A38. PMID 27476175.
- glycine [cytosol] <-> glycine [peroxisome]. MAR03848, no gene assigned.
- glycine [lysosome] + H+ [lysosome] <-> glycine [cytosol] + H+ [cytosol]. Transport of Glycine   via Proton Symport, Reversible, Lysosomal (EC 2.7.1.31), encoded by SLC36A1. PMID 11390972, 11959859.
- ATP [cytosol] + glycine [cytosol] + H2O [cytosol] -> ADP [cytosol] + glycine [extracellular] + H+ [cytosol] + Pi [cytosol]. Secretion of Glycine  via Secretory Vesicle (ATP Driven), encoded by SLC32A1. PMID 12750892, 15383652. Closed in the default model.
- chloride [extracellular] + glycine [extracellular] + Na+ [extracellular] -> chloride [cytosol] + glycine [cytosol] + Na+ [cytosol]. MAR09616, encoded by SLC6A5 or SLC6A9. Closed in the default model.
- H2O + Glycylsarcosine <-> glycine + sarcosine in the cytosol. Hydrolysis of Glycylsarcosine for Uptake, encoded by TPP1. PMID 6746633, 4778946, 7171621, 3293467.
- H2O + L-Prolinylglycine <-> glycine + proline in the cytosol. Hydrolysis of Glycylproline, encoded by PEPD. PMID 15552267.
- H2O + Glycylproline <-> glycine + proline in the cytosol. Hydrolysis of Prolylglycine, encoded by PEPD. PMID 14580160, 2317925, 18340504.
- proline [cytosol] -> proline [extracellular]. MAR05087, encoded by SLC7A2 or SLC7A8 or SLC7A5 or SLC36A1 or SLC7A1 or SLC43A1 or SLC7A7 or SLC7A3 or SLC43A2. PMID 12930836, 16288981, 911815, 10049700, 10574970, 11389679, 11557028, 11564694, 12824232, 14574404. Closed in the default model.
- Na+ [extracellular] + proline [extracellular] -> Na+ [cytosol] + proline [cytosol]. MAR05322, encoded by SLC6A7 or SLC6A15 or SLC38A1 or SLC38A2 or SLC38A4 or SLC6A20. PMID 12845534, 10823827, 11452978, 15632147. Closed in the default model.
- proline [cytosol] + serine [extracellular] <-> proline [extracellular] + serine [cytosol]. MAR05506, encoded by SLC7A5. PMID 14770309, 14770310.
- methionine [cytosol] + proline [extracellular] <-> methionine [extracellular] + proline [cytosol]. MAR05517, encoded by SLC7A5. PMID 14770309, 14770310.
- methionine [cytosol] + serine [extracellular] <-> methionine [extracellular] + serine [cytosol]. MAR05500, encoded by SLC7A5. PMID 14770309, 14770310.
- methionine [cytosol] + tryptophan [extracellular] <-> methionine [extracellular] + tryptophan [cytosol]. MAR05512, encoded by SLC7A5. PMID 14770309, 14770310.
- methionine [cytosol] + phenylalanine [extracellular] <-> methionine [extracellular] + phenylalanine [cytosol]. MAR05513, encoded by SLC7A5. PMID 14770309, 14770310.
- methionine [cytosol] + tyrosine [extracellular] <-> methionine [extracellular] + tyrosine [cytosol]. MAR05514, encoded by SLC7A5. PMID 14770309, 14770310.
- leucine [cytosol] + methionine [extracellular] <-> leucine [extracellular] + methionine [cytosol]. MAR05516, encoded by SLC7A5 and SLC3A2. PMID 14770309, 14770310.
- leucine [extracellular] + Na+ [extracellular] -> leucine [cytosol] + Na+ [cytosol]. MAR05315, encoded by SLC7A2 or SLC6A15 or SLC38A1 or SLC38A2 or SLC38A4 or SLC7A1 or SLC7A3 or SLC3A2 or SLC6A19 or SLC6A14. PMID 12930836, 17322374. Closed in the default model.
- leucine [cytosol] -> leucine [extracellular]. MAR05085, encoded by (SLC7A8 and SLC3A2) or SLC7A2 or SLC7A5 or SLC36A1 or SLC7A1 or SLC43A1 or SLC7A7 or SLC7A3 or SLC43A2. PMID 12930836, 16288981, 911815, 10049700, 10574970, 11389679, 11557028, 11564694, 12824232, 14574404. Closed in the default model.
- leucine [cytosol] + serine [extracellular] <-> leucine [extracellular] + serine [cytosol]. MAR05505, encoded by SLC7A5. PMID 14770309, 14770310.
- leucine [cytosol] + tryptophan [extracellular] <-> leucine [extracellular] + tryptophan [cytosol]. MAR05526, encoded by SLC7A5. PMID 14770309, 14770310.
- leucine [cytosol] + tyrosine [extracellular] <-> leucine [extracellular] + tyrosine [cytosol]. MAR05543, encoded by SLC7A5. PMID 14770309, 14770310.
- leucine [cytosol] + proline [extracellular] <-> leucine [extracellular] + proline [cytosol]. MAR05557, encoded by SLC7A5. PMID 14770309, 14770310.
- leucine [cytosol] + valine [extracellular] <-> leucine [extracellular] + valine [cytosol]. MAR05559, encoded by SLC7A5. PMID 14770309, 14770310.
- leucine [cytosol] + threonine [extracellular] <-> leucine [extracellular] + threonine [cytosol]. MAR05560, encoded by SLC7A5. PMID 14770309, 14770310.
- homoserine [cytosol] + leucine [extracellular] <-> homoserine [extracellular] + leucine [cytosol]. MAR05561, encoded by SLC7A5. PMID 14770309, 14770310.
- homoserine [cytosol] + serine [extracellular] <-> homoserine [extracellular] + serine [cytosol]. MAR05510, encoded by SLC7A5. PMID 14770309, 14770310.
- homoserine [cytosol] + methionine [extracellular] <-> homoserine [extracellular] + methionine [cytosol]. MAR05521, encoded by SLC7A5. PMID 14770309, 14770310.
- homoserine [cytosol] + tyrosine [extracellular] <-> homoserine [extracellular] + tyrosine [cytosol]. MAR05548, encoded by SLC7A5. PMID 14770309, 14770310.
- homoserine [cytosol] + proline [extracellular] <-> homoserine [extracellular] + proline [cytosol]. MAR05566, encoded by SLC7A5. PMID 14770309, 14770310.
- homoserine [cytosol] + valine [extracellular] <-> homoserine [extracellular] + valine [cytosol]. MAR05573, encoded by SLC7A5. PMID 14770309, 14770310.
- homoserine [cytosol] + threonine [extracellular] <-> homoserine [extracellular] + threonine [cytosol]. MAR05575, encoded by SLC7A5. PMID 14770309, 14770310.
- homoserine [cytosol] + isoleucine [extracellular] <-> homoserine [extracellular] + isoleucine [cytosol]. MAR05577, encoded by SLC7A5. PMID 14770309, 14770310.
- homoserine [extracellular] + Na+ [extracellular] + serine [cytosol] -> homoserine [cytosol] + Na+ [cytosol] + serine [extracellular]. MAR05800, encoded by SLC7A6. PMID 14770309, 14770310. Closed in the default model.
- homoserine [cytosol] -> homoserine [extracellular]. MAR05441, encoded by SLC43A1. PMID 12930836, 16288981, 911815, 10049700, 10574970, 11389679, 11557028, 11564694, 12824232, 14574404. Closed in the default model.
- homoserine [extracellular] + methionine [cytosol] + Na+ [extracellular] -> homoserine [cytosol] + methionine [extracellular] + Na+ [cytosol]. MAR05801, encoded by SLC7A6. PMID 14770309, 14770310. Closed in the default model.
- homoserine [cytosol] + tryptophan [extracellular] -> homoserine [extracellular] + tryptophan [cytosol]. MAR05531, encoded by SLC7A5 or ABCA1. PMID 14770309, 14770310. Closed in the default model.
- homoserine [extracellular] + Na+ [extracellular] + tryptophan [cytosol] -> homoserine [cytosol] + Na+ [cytosol] + tryptophan [extracellular]. MAR05802, encoded by SLC7A6. PMID 14770309, 14770310. Closed in the default model.
- homoserine [cytosol] + phenylalanine [extracellular] -> homoserine [extracellular] + phenylalanine [cytosol]. MAR05540, encoded by SLC7A5 or ABCA1. PMID 14770309, 14770310. Closed in the default model.
- homoserine [extracellular] + Na+ [extracellular] + phenylalanine [cytosol] -> homoserine [cytosol] + Na+ [cytosol] + phenylalanine [extracellular]. MAR05803, encoded by SLC7A6. PMID 14770309, 14770310. Closed in the default model.
- homoserine [cytosol] + Na+ [extracellular] + serine [extracellular] -> homoserine [extracellular] + Na+ [cytosol] + serine [cytosol]. MAR05645, encoded by SLC7A6 or SLC7A5. PMID 14770309, 14770310.
- homoserine [extracellular] + Na+ [extracellular] + tyrosine [cytosol] -> homoserine [cytosol] + Na+ [cytosol] + tyrosine [extracellular]. MAR05804, encoded by SLC7A6. PMID 14770309, 14770310. Closed in the default model.
- homoserine [cytosol] + methionine [extracellular] + Na+ [extracellular] -> homoserine [extracellular] + methionine [cytosol] + Na+ [cytosol]. MAR05660, encoded by SLC7A6 or SLC7A5. PMID 14770309, 14770310.
- homoserine [extracellular] + leucine [cytosol] + Na+ [extracellular] -> homoserine [cytosol] + leucine [extracellular] + Na+ [cytosol]. MAR05806, encoded by SLC7A6. PMID 14770309, 14770310. Closed in the default model.
- homoserine [cytosol] + Na+ [extracellular] + tryptophan [extracellular] -> homoserine [extracellular] + Na+ [cytosol] + tryptophan [cytosol]. MAR05675, encoded by SLC7A6 or SLC7A5. PMID 14770309, 14770310.
- homoserine [extracellular] + Na+ [extracellular] + proline [cytosol] -> homoserine [cytosol] + Na+ [cytosol] + proline [extracellular]. MAR05807, encoded by SLC7A6. PMID 14770309, 14770310. Closed in the default model.
- homoserine [cytosol] + Na+ [extracellular] + phenylalanine [extracellular] -> homoserine [extracellular] + Na+ [cytosol] + phenylalanine [cytosol]. MAR05690, encoded by SLC7A6. PMID 14770309, 14770310. Closed in the default model.
- homoserine [extracellular] + Na+ [extracellular] + valine [cytosol] -> homoserine [cytosol] + Na+ [cytosol] + valine [extracellular]. MAR05809, encoded by SLC7A6. PMID 14770309, 14770310. Closed in the default model.
- homoserine [cytosol] + Na+ [extracellular] + tyrosine [extracellular] -> homoserine [extracellular] + Na+ [cytosol] + tyrosine [cytosol]. MAR05705, encoded by SLC7A6. PMID 14770309, 14770310. Closed in the default model.
- homoserine [extracellular] + Na+ [extracellular] + threonine [cytosol] -> homoserine [cytosol] + Na+ [cytosol] + threonine [extracellular]. MAR05810, encoded by SLC7A6. PMID 14770309, 14770310. Closed in the default model.
- homoserine [cytosol] + leucine [extracellular] + Na+ [extracellular] -> homoserine [extracellular] + leucine [cytosol] + Na+ [cytosol]. MAR05735, encoded by SLC7A6. PMID 14770309, 14770310. Closed in the default model.
- homoserine [extracellular] + isoleucine [cytosol] + Na+ [extracellular] -> homoserine [cytosol] + isoleucine [extracellular] + Na+ [cytosol]. MAR05811, encoded by SLC7A6. PMID 14770309, 14770310. Closed in the default model.
- homoserine [cytosol] + Na+ [extracellular] + proline [extracellular] -> homoserine [extracellular] + Na+ [cytosol] + proline [cytosol]. MAR05750, encoded by SLC7A6. PMID 14770309, 14770310. Closed in the default model.
- homoserine [extracellular] + lysine [cytosol] + Na+ [extracellular] -> homoserine [cytosol] + lysine [extracellular] + Na+ [cytosol]. MAR05897, encoded by SLC7A6. PMID 14770309, 14770310. Closed in the default model.
- homoserine [cytosol] + Na+ [extracellular] + valine [extracellular] -> homoserine [extracellular] + Na+ [cytosol] + valine [cytosol]. MAR05780, encoded by SLC7A6. PMID 14770309, 14770310. Closed in the default model.
- homoserine [extracellular] + Na+ [extracellular] + ornithine [cytosol] -> homoserine [cytosol] + Na+ [cytosol] + ornithine [extracellular]. MAR05899, encoded by SLC7A6. PMID 14770309, 14770310. Closed in the default model.
- homoserine [cytosol] + Na+ [extracellular] + threonine [extracellular] -> homoserine [extracellular] + Na+ [cytosol] + threonine [cytosol]. MAR05795, encoded by SLC7A6. PMID 14770309, 14770310. Closed in the default model.
- histidine [cytosol] + homoserine [extracellular] + Na+ [extracellular] -> histidine [extracellular] + homoserine [cytosol] + Na+ [cytosol]. MAR05900, encoded by SLC7A6. PMID 14770309, 14770310. Closed in the default model.
- histidine [extracellular] + serine [cytosol] -> histidine [cytosol] + serine [extracellular]. MAR05958, encoded by SLC7A9 and SLC7A6 and SLC3A1. PMID 14770309, 14770310. Closed in the default model.
- histidine [cytosol] + Na+ [extracellular] + serine [extracellular] -> histidine [extracellular] + Na+ [cytosol] + serine [cytosol]. MAR05845, encoded by SLC7A6. PMID 14770309, 14770310. Closed in the default model.
- histidine [extracellular] + methionine [cytosol] -> histidine [cytosol] + methionine [extracellular]. MAR05959, encoded by SLC7A9 and SLC7A6 and SLC3A1. PMID 14770309, 14770310. Closed in the default model.
- histidine [cytosol] + methionine [extracellular] + Na+ [extracellular] -> histidine [extracellular] + methionine [cytosol] + Na+ [cytosol]. MAR05850, encoded by SLC7A6. PMID 14770309, 14770310. Closed in the default model.
- histidine [extracellular] + tryptophan [cytosol] -> histidine [cytosol] + tryptophan [extracellular]. MAR05960, encoded by SLC7A9 and SLC7A6 and SLC3A1. PMID 14770309, 14770310. Closed in the default model.
- histidine [cytosol] + Na+ [extracellular] + tryptophan [extracellular] -> histidine [extracellular] + Na+ [cytosol] + tryptophan [cytosol]. MAR05855, encoded by SLC7A6. PMID 14770309, 14770310. Closed in the default model.
- histidine [extracellular] + phenylalanine [cytosol] -> histidine [cytosol] + phenylalanine [extracellular]. MAR05961, encoded by SLC7A9 and SLC7A6 and SLC3A1. PMID 14770309, 14770310. Closed in the default model.
- histidine [cytosol] + Na+ [extracellular] + phenylalanine [extracellular] -> histidine [extracellular] + Na+ [cytosol] + phenylalanine [cytosol]. MAR05860, encoded by SLC7A6. PMID 14770309, 14770310. Closed in the default model.
- histidine [extracellular] + tyrosine [cytosol] -> histidine [cytosol] + tyrosine [extracellular]. MAR05962, encoded by SLC7A9 and SLC7A6 and SLC3A1. PMID 14770309, 14770310. Closed in the default model.
- histidine [cytosol] + Na+ [extracellular] + tyrosine [extracellular] -> histidine [extracellular] + Na+ [cytosol] + tyrosine [cytosol]. MAR05865, encoded by SLC7A6. PMID 14770309, 14770310. Closed in the default model.
- histidine [extracellular] + leucine [cytosol] -> histidine [cytosol] + leucine [extracellular]. MAR05964, encoded by SLC7A9 and SLC7A6 and SLC3A1. PMID 14770309, 14770310. Closed in the default model.
- histidine [cytosol] + leucine [extracellular] + Na+ [extracellular] -> histidine [extracellular] + leucine [cytosol] + Na+ [cytosol]. MAR05875, encoded by SLC7A6. PMID 14770309, 14770310. Closed in the default model.
- histidine [extracellular] + proline [cytosol] -> histidine [cytosol] + proline [extracellular]. MAR05965, encoded by SLC7A9 and SLC7A6 and SLC3A1. PMID 14770309, 14770310. Closed in the default model.
- histidine [cytosol] + Na+ [extracellular] + proline [extracellular] -> histidine [extracellular] + Na+ [cytosol] + proline [cytosol]. MAR05880, encoded by SLC7A6. PMID 14770309, 14770310. Closed in the default model.
- histidine [extracellular] + valine [cytosol] -> histidine [cytosol] + valine [extracellular]. MAR05967, encoded by SLC7A9 and SLC7A6 and SLC3A1. PMID 14770309, 14770310. Closed in the default model.
- histidine [cytosol] + Na+ [extracellular] + valine [extracellular] -> histidine [extracellular] + Na+ [cytosol] + valine [cytosol]. MAR05890, encoded by SLC7A6. PMID 14770309, 14770310. Closed in the default model.
- histidine [extracellular] + threonine [cytosol] -> histidine [cytosol] + threonine [extracellular]. MAR05968, encoded by SLC7A9 and SLC7A6 and SLC3A1. PMID 14770309, 14770310. Closed in the default model.
- histidine [cytosol] + Na+ [extracellular] + threonine [extracellular] -> histidine [extracellular] + Na+ [cytosol] + threonine [cytosol]. MAR05895, encoded by SLC7A6. PMID 14770309, 14770310. Closed in the default model.
- histidine [extracellular] + homoserine [cytosol] -> histidine [cytosol] + homoserine [extracellular]. MAR05969, encoded by SLC7A9 and SLC7A6 and SLC3A1. PMID 14770309, 14770310. Closed in the default model.
- histidine [cytosol] + isoleucine [extracellular] + Na+ [extracellular] -> histidine [extracellular] + isoleucine [cytosol] + Na+ [cytosol]. MAR05905, encoded by SLC7A6. PMID 14770309, 14770310. Closed in the default model.
- histidine [extracellular] + isoleucine [cytosol] -> histidine [cytosol] + isoleucine [extracellular]. MAR05970, encoded by SLC7A9 and SLC7A6 and SLC3A1. PMID 14770309, 14770310. Closed in the default model.
- H+ [cytosol] + histidine [cytosol] + lysine [mitochondria] -> H+ [mitochondria] + histidine [mitochondria] + lysine [cytosol]. MAR06303, encoded by SLC25A2. PMID 14598172. Closed in the default model.
- histidine [mitochondria] + lysine [cytosol] + H+ [inner mitochondria] -> H+ [mitochondria] + histidine [cytosol] + lysine [mitochondria]. MAR06304, encoded by SLC25A2. PMID 14598172. Closed in the default model.
- H+ [cytosol] + histidine [cytosol] + ornithine [mitochondria] -> H+ [mitochondria] + histidine [mitochondria] + ornithine [cytosol]. MAR06313, encoded by SLC25A15 or SLC25A2. PMID 14598172. Closed in the default model.
- histidine [mitochondria] + ornithine [cytosol] + H+ [inner mitochondria] -> H+ [mitochondria] + histidine [cytosol] + ornithine [mitochondria]. MAR06314, encoded by SLC25A15 or SLC25A2. PMID 14598172. Closed in the default model.
- citrulline [mitochondria] + histidine [cytosol] + H+ [inner mitochondria] -> citrulline [cytosol] + H+ [mitochondria] + histidine [mitochondria]. MAR06316, encoded by SLC25A2. PMID 14598172. Closed in the default model.
- citrulline [cytosol] + H+ [cytosol] + lysine [mitochondria] -> citrulline [mitochondria] + H+ [mitochondria] + lysine [cytosol]. MAR06305, encoded by SLC25A2. PMID 14598172. Closed in the default model.
- citrulline [mitochondria] + lysine [cytosol] + H+ [inner mitochondria] -> citrulline [cytosol] + H+ [mitochondria] + lysine [mitochondria]. MAR06306, encoded by SLC25A2. PMID 14598172. Closed in the default model.
- citrulline [cytosol] + histidine [mitochondria] + H+ [inner mitochondria] -> citrulline [mitochondria] + H+ [mitochondria] + histidine [cytosol]. MAR06315, encoded by SLC25A2. PMID 14598172. Closed in the default model.
- citrulline [mitochondria] + ornithine [cytosol] + H+ [inner mitochondria] -> citrulline [cytosol] + H+ [mitochondria] + ornithine [mitochondria]. MAR06317, encoded by SLC25A15 or SLC25A2. PMID 14598172. Closed in the default model.